Citrate cycle (TCA cycle) in Carnobacterium maltaromaticum
Subsystem of Carnobacterium_maltaromaticum_A39_bc83__testmultiplegenomes.RAST.fbamodel (TheMEMOLab/SalmonMicrobialGenomeAtlas_SMGA), a genome-scale metabolic model of Carnobacterium maltaromaticum. It holds 7 reactions and 11 genes.
The model file names no subsystems; reactions are grouped by the subsystem or pathway that their identifiers have in BiGG, VMH, KEGG or MetaCyc, so a group may be only a fragment of its pathway.

- ATP + Pyruvate + H2CO3 <-> ADP + Phosphate + Oxaloacetate + H+ in the cytosol_0. Pyruvate:carbon-dioxide ligase (ADP-forming) (EC 6.4.1.1), encoded by Carnobacterium_maltaromaticum_A39_bc83__testmultiplegenomes.RAST.CDS.3293 or Carnobacterium_maltaromaticum_A39_bc83__testmultiplegenomes.RAST.CDS.3292 or Carnobacterium_maltaromaticum_A39_bc83__testmultiplegenomes.RAST.CDS.1583.
- H2O + Acetyl-CoA + Oxaloacetate -> CoA + H+ + Citrate in the cytosol_0. acetyl CoA oxaloacetate C acetyltransferase thioester hydrolysing (EC 2.3.3.1, 2.3.3.16, 2.3.3.3), encoded by Carnobacterium_maltaromaticum_A39_bc83__testmultiplegenomes.RAST.CDS.1576 or Carnobacterium_maltaromaticum_A39_bc83__testmultiplegenomes.RAST.CDS.1944.
- Citrate <-> H2O + cis-Aconitate in the cytosol_0. citrate hydro lyase cis aconitate forming (EC 4.2.1.3, 4.2.1.4), encoded by Carnobacterium_maltaromaticum_A39_bc83__testmultiplegenomes.RAST.CDS.1575 or Carnobacterium_maltaromaticum_A39_bc83__testmultiplegenomes.RAST.CDS.1574 or Carnobacterium_maltaromaticum_A39_bc83__testmultiplegenomes.RAST.CDS.1573.
- Isocitrate <-> H2O + cis-Aconitate in the cytosol_0. isocitrate hydro lyase cis aconitate forming (EC 4.2.1.3), encoded by Carnobacterium_maltaromaticum_A39_bc83__testmultiplegenomes.RAST.CDS.1573 or Carnobacterium_maltaromaticum_A39_bc83__testmultiplegenomes.RAST.CDS.1575 or Carnobacterium_maltaromaticum_A39_bc83__testmultiplegenomes.RAST.CDS.1574.
- L-Malate <-> H2O + Fumarate in the cytosol_0. S malate hydro lyase fumarate forming (EC 4.2.1.2), encoded by Carnobacterium_maltaromaticum_A39_bc83__testmultiplegenomes.RAST.CDS.1222 or Carnobacterium_maltaromaticum_A39_bc83__testmultiplegenomes.RAST.CDS.1223.
- NADP + Isocitrate <-> NADPH + H+ + Oxalosuccinate in the cytosol_0. Isocitrate:NADP+ oxidoreductase (decarboxylating) (EC 1.1.1.42), encoded by Carnobacterium_maltaromaticum_A39_bc83__testmultiplegenomes.RAST.CDS.1577.
- H+ + Oxalosuccinate -> CO2 + 2-Oxoglutarate in the cytosol_0. oxalosuccinate carboxy lyase 2 oxoglutarate forming (EC 1.1.1.42, 4.1.1.-), encoded by Carnobacterium_maltaromaticum_A39_bc83__testmultiplegenomes.RAST.CDS.1577.

Genes: Carnobacterium_maltaromaticum_A39_bc83__testmultiplegenomes.RAST.CDS.1577, Carnobacterium_maltaromaticum_A39_bc83__testmultiplegenomes.RAST.CDS.3293, Carnobacterium_maltaromaticum_A39_bc83__testmultiplegenomes.RAST.CDS.3292, Carnobacterium_maltaromaticum_A39_bc83__testmultiplegenomes.RAST.CDS.1583, Carnobacterium_maltaromaticum_A39_bc83__testmultiplegenomes.RAST.CDS.1222, Carnobacterium_maltaromaticum_A39_bc83__testmultiplegenomes.RAST.CDS.1223, Carnobacterium_maltaromaticum_A39_bc83__testmultiplegenomes.RAST.CDS.1573, Carnobacterium_maltaromaticum_A39_bc83__testmultiplegenomes.RAST.CDS.1575, Carnobacterium_maltaromaticum_A39_bc83__testmultiplegenomes.RAST.CDS.1574, Carnobacterium_maltaromaticum_A39_bc83__testmultiplegenomes.RAST.CDS.1576, Carnobacterium_maltaromaticum_A39_bc83__testmultiplegenomes.RAST.CDS.1944